Histidine metabolism in Listeria monocytogenes
Subsystem of Listeria_monocytogenes_FSL_R2_561 (opencobra/cobratoolbox), a genome-scale metabolic model of Listeria monocytogenes. It holds 12 reactions and 12 genes.

- ATP + 5-Phospho-alpha-D-ribose 1-diphosphate -> Diphosphate + 1-(5-Phosphoribosyl)-ATP in the cytosol. ATP phosphoribosyltransferase (EC 2.4.2.17), encoded by 393126.8.peg.583 and 393126.8.peg.582.
- Water + 1-(5-Phosphoribosyl)-ATP -> proton + Diphosphate + 1-(5-Phosphoribosyl)-AMP in the cytosol. phosphoribosyl-ATP pyrophosphatase (EC 3.6.1.31), encoded by 393126.8.peg.575 and 393126.8.peg.576.
- Water + 1-(5-Phosphoribosyl)-AMP -> 1-(5-Phosphoribosyl)-5-[(5-phosphoribosylamino)methylideneamino]imidazole-4-carboxamide in the cytosol. phosphoribosyl-AMP cyclohydrolase (EC 3.5.4.19), encoded by 393126.8.peg.575 and 393126.8.peg.576.
- 1-(5-Phosphoribosyl)-5-[(5-phosphoribosylamino)methylideneamino]imidazole-4-carboxamide <-> 5-[(5-phospho-1-deoxyribulos-1-ylamino)methylideneamino]-1-(5-phosphoribosyl)imidazole-4-carboxamide in the cytosol. 1-(5-phosphoribosyl)-5-[(5-phosphoribosylamino)methylideneamino)imidazole-4-carboxamide isomerase (EC 5.3.1.16), encoded by 393126.8.peg.578.
- L-glutamine + 5-[(5-phospho-1-deoxyribulos-1-ylamino)methylideneamino]-1-(5-phosphoribosyl)imidazole-4-carboxamide -> proton + L-glutamate(1-) + 5-Amino-1-(5-Phospho-D-ribosyl)imidazole-4-carboxamide + D-erythro-1-(Imidazol-4-yl)glycerol 3-phosphate in the cytosol. Imidazole-glycerol-3-phosphate synthase (EC 2.4.2.-, 4.1.3.-, 4.3.2.), encoded by 393126.8.peg.579 or 393126.8.peg.1126.
- D-erythro-1-(Imidazol-4-yl)glycerol 3-phosphate -> Water + 3-(Imidazol-4-yl)-2-oxopropyl phosphate in the cytosol. imidazoleglycerol-phosphate dehydratase (EC 4.2.1.19), encoded by 393126.8.peg.580.
- 2-Oxoglutarate + L-Histidinol phosphate <-> L-glutamate(1-) + 3-(Imidazol-4-yl)-2-oxopropyl phosphate in the cytosol. Histidinol-phosphate aminotransferase (EC 2.6.1.9), encoded by 393126.8.peg.2010.
- Water + L-Histidinol phosphate -> hydrogenphosphate + L-Histidinol in the cytosol. histidinol-phosphatase (EC 3.1.3.15), encoded by 393126.8.peg.584.
- Water + 2 Nicotinamide adenine dinucleotide + L-Histidinol -> 3 proton + 2 Nicotinamide adenine dinucleotide - reduced + L-histidine in the cytosol. histidinol dehydrogenase (EC 1.1.1.23), encoded by 393126.8.peg.581.
- Nicotinamide adenine dinucleotide + L-Histidinol <-> proton + Nicotinamide adenine dinucleotide - reduced + L-Histidinal in the cytosol. L-histidinol:NAD+ oxidoreductase, encoded by 393126.8.peg.581.
- Water + Nicotinamide adenine dinucleotide + L-Histidinal -> 2 proton + Nicotinamide adenine dinucleotide - reduced + L-histidine in the cytosol. L-histidinal:NAD+ oxidoreductase, encoded by 393126.8.peg.581.
- Water + Indole-3-acetamide -> Ammonium + indole-3-acetate in the cytosol. iad[c] amidohydrolase, encoded by 393126.8.peg.286.

Genes: 393126.8.peg.583, 393126.8.peg.582, 393126.8.peg.581, 393126.8.peg.584, 393126.8.peg.2010, 393126.8.peg.579, 393126.8.peg.1126, 393126.8.peg.580, 393126.8.peg.286, 393126.8.peg.575, 393126.8.peg.576, 393126.8.peg.578